Gut microbiome atlas model msp_0760: Lysine degradation
Organism: Clostridium sp. 29 15 & CAG:265 (metagenomic species pangenome msp_0760)
3 reactions.
The model file names no subsystems; reactions are grouped by the subsystem or pathway that their identifiers have in BiGG, VMH, KEGG or MetaCyc, so a group may be only a fragment of its pathway.

1. L-Lysine carboxy-lyase, EC 4.1.1.18
   L-Lysine + H+ => CO2 + Cadaverine  (cytosol)

2. 4-Trimethylammoniobutanal:NAD+ 1-oxidoreductase, EC 1.2.1.3, 1.2.1.47
   H2O + NAD + 4-Trimethylammoniobutanal => NADH + 2 H+ + gamma-butyrobetaine  (cytosol)

3. 5,10-Methylenetetrahydrofolate:glycine hydroxymethyltransferase, EC 2.1.2.1, 4.1.2.-
   Glycine + 4-Trimethylammoniobutanal <=> 3-Hydroxy-N6,N6,N6-trimethyl-L-lysine  (cytosol)